Galactose metabolism in Staphylococcus aureus M2
Subsystem of AGORA2 Staphylococcus aureus M2, a genome-scale metabolic model of Staphylococcus aureus M2, version 2.01. It holds 9 reactions and 6 genes.

- H2O + Lactose 6-phosphate <-> 6-Phospho-D-galactose + D-glucose in the cytosol. 6-phospho-beta-galactosidase (EC 3.2.1.85), no gene assigned.
- H2O + Lactose 6-phosphate <-> 6-Phospho-D-galactose + beta D-glucose in the cytosol. 6-phospho-beta-galactosidase (EC 3.2.1.85), encoded by C679_RS0112530. MetaNetX MNXR59466.
- 6-Phospho-D-galactose <-> D-Tagatose 6-phosphate in the cytosol. galactose-6-phosphate isomerase (EC 5.3.1.26), no gene assigned. MetaNetX MNXR55526.
- Galactitol 1-phosphate + NAD+ <-> H+ + NADH + D-Tagatose 6-phosphate in the cytosol. Galactitol-1-phosphate dehydrogenase (EC 1.1.1.251), encoded by C679_RS0112120. MetaNetX MNXR2713.
- ATP + D-Galactose -> ADP + D-galactopyranose 1-phosphate + H+ in the cytosol. Galactokinase (EC 2.7.1.6), no gene assigned. MetaNetX MNXR32659.
- D-galactopyranose 1-phosphate + UDPglucose <-> D-Glucose 1-phosphate + UDP-D-galactose(2-) in the cytosol. UDPglucose-Hexose-1-Phosphate Uridylyltransferase (EC 2.7.7.12), no gene assigned. KEGG R00955; MetaNetX MNXR105090.
- D-Glucose 1-phosphate + H+ + UTP <-> Diphosphate + UDPglucose in the cytosol. UTP-Glucose-1-Phosphate Uridylyltransferase (EC 2.7.7.9), encoded by C679_RS0113765. MetaNetX MNXR69105.
- UDPglucose <-> UDP-D-galactose(2-) in the cytosol. UDPglucose 4-Epimerase (EC 5.1.3.2), encoded by C679_RS0107970 or C679_RS0113640. KEGG R00291; MetaNetX MNXR105057.
- D-Tagatose 1,6-biphosphate <-> Dihydroxyacetone phosphate + Glyceraldehyde 3-phosphate in the cytosol. Tagatose-bisphosphate aldolase (EC 4.1.2.40), encoded by C679_RS0112545. MetaNetX MNXR51075.

Genes: C679_RS0112530, C679_RS0113765, C679_RS0112120, C679_RS0112545, C679_RS0107970, C679_RS0113640